AGORA2 Escherichia coli EPECa12: Starch and sucrose metabolism
Organism: Escherichia coli EPECa12
27 reactions and 34 genes.

1. 1,4-beta-D-Glucan glucohydrolase, EC 3.2.1.21
   cellobiose + H2O → 2 D-glucose  (cytosol)
   Genes: WP_000871517.1

2. beta-glucosidase (methyl-alpha-D-glucoside), EC 3.2.1.21
   H2O + alpha-Methyl-D-glucoside ⇌ D-glucose + methanol  (cytosol)
   Genes: WP_000871517.1

3. beta-glucosidase, EC 3.2.1.21
   H2O + beta-Methylglucoside ⇌ D-glucose + methanol  (cytosol)
   Genes: WP_000871517.1

4. Maltose phosphorylase, EC 2.4.1.8
   Maltose + phosphate ⇌ beta D-Glucose 1-phosphate + D-glucose  (cytosol)
   Genes: BD53_RS16430 and BD53_RS16430

5. alpha,alpha-Trehalose:orthophosphate beta-D-glucosyltransferase, EC 2.4.1.64
   phosphate + Trehalose ⇌ beta D-Glucose 1-phosphate + D-glucose  (cytosol)
   Genes: BD53_RS16430 and BD53_RS16430

6. Sucrose:sucrose 1F-beta-D-fructosyltransferase
   2 Sucrose ⇌ 1F-beta-D-Fructosylsucrose + D-glucose  (cytosol)
   Genes: WP_001323688.1 or BD53_RS19005

7. beta-glucoside kinase, cellobiose kinase
   ATP + cellobiose → 6-Phospho-beta-D-glucosyl-(1,4)-D-glucose + ADP + H+  (cytosol)
   Genes: BD53_RS17855 or WP_001116566.1

8. glycogen synthase (ADPGlc), EC 2.4.1.21
   ADP alpha-D-glucoside(2-) → ADP + Glycogen + H+  (cytosol)
   Genes: BD53_RS05845

9. glycogen phosphorylase
   Glycogen + phosphate → D-Glucose 1-phosphate  (cytosol)
   Genes: (BD53_RS05925 or WP_000081909.1) or (WP_000993449.1 or BD53_RS05850)

10. 3 phospho D glyceroyl phosphate alpha D glucose 1 phosphate 6 phosphotransferase
   3-Phospho-D-glyceroyl phosphate + D-Glucose 1-phosphate → 3-Phospho-D-glycerate + Alpha-D-Glucose 1,6-bisphosphate  (cytosol)
   Genes: BD53_RS03235

11. D Glucose 1 phosphate D glucose 1 phosphate 6 phosphotransferase irreversible
   2 D-Glucose 1-phosphate + H+ → Alpha-D-Glucose 1,6-bisphosphate + D-glucose  (cytosol)
   Genes: WP_001296796.1

12. Maltodextrin phosphorylase (maltopentaose), EC 2.4.1.1
   maltopentaose + phosphate ⇌ D-Glucose 1-phosphate + Maltotetraose  (cytosol)
   Genes: WP_000081909.1 or BD53_RS05925

13. Maltodextrin phosphorylase (maltohexaose), EC 2.4.1.1
   Maltohexaose + phosphate ⇌ D-Glucose 1-phosphate + maltopentaose  (cytosol)
   Genes: BD53_RS05925 or WP_000081909.1

14. Maltodextrin phosphorylase (maltoheptaose), EC 2.4.1.1
   maltoheptaose + phosphate ⇌ D-Glucose 1-phosphate + Maltohexaose  (cytosol)
   Genes: WP_000081909.1 or BD53_RS05925

15. Amylomaltase (maltohexaose), EC 2.4.1.25
   Maltose + Maltohexaose → D-glucose + maltoheptaose  (cytosol)
   Genes: BD53_RS05930

16. Amylomaltase (maltopentaose), EC 2.4.1.25
   Maltose + maltopentaose → D-glucose + Maltohexaose  (cytosol)
   Genes: BD53_RS05930

17. Amylomaltase (maltotetraose), EC 2.4.1.25
   Maltose + Maltotetraose → D-glucose + maltopentaose  (cytosol)
   Genes: BD53_RS05930

18. maltose-6-phosphate hydrolase, EC 3.2.1.122
   H2O + Maltose 6-phosphate → D-Glucose 6-phosphate + D-glucose  (cytosol)
   Genes: BD53_RS04385

19. alpha,alpha-trehalose-phosphate synthase (UDP-forming), EC 2.4.1.15
   D-Glucose 6-phosphate + UDPglucose → H+ + alpha,alpha-Trehalose 6-phosphate + UDP  (cytosol)
   Genes: BD53_RS13640

20. trehalose-6-phosphate hydrolase, EC 3.2.1.93
   H2O + alpha,alpha-Trehalose 6-phosphate → D-Glucose 6-phosphate + D-glucose  (cytosol)
   Genes: BD53_RS01595

21. trehalose-phosphatase, EC 3.1.3.12
   H2O + alpha,alpha-Trehalose 6-phosphate → phosphate + Trehalose  (cytosol)
   Genes: WP_001295645.1 or BD53_RS13635

22. maltose trehalose isomerase, EC 5.4.99.16
   Trehalose ⇌ Maltose  (cytosol)
   Genes: WP_000064242.1 or BD53_RS08635

23. Amylomaltase (maltotriose), EC 2.4.1.25
   Maltose + maltotriose → D-glucose + Maltotetraose  (cytosol)
   Genes: BD53_RS05930

24. Alpha-Glucosidase, EC 3.2.1.20
   H2O + Maltose → 2 D-glucose  (cytosol)
   Genes: (WP_000695453.1 or WP_000380837.1) or BD53_RS21440 or (BD53_RS20005 or WP_000649007.1)

25. maltose O-acetyltransferase, EC 2.3.1.79
   Acetyl-CoA + Maltose ⇌ Acetyl-maltose + CoA  (cytosol)
   Genes: WP_000102568.1 or BD53_RS21175

26. Alpha, Alpha-Trehalase, EC 3.2.1.28
   H2O + Trehalose → 2 D-glucose  (cytosol)
   Genes: (BD53_RS17010 or WP_000934218.1) or BD53_RS05445 or (WP_000945912.1 or BD53_RS14985)

27. UDPglucose Pyrophosphohydrolase, EC 3.6.1.45, 3.6.1.8, 3.6.1.9
   H2O + UDPglucose → D-Glucose 1-phosphate + 2 H+ + UMP  (cytosol)
   Genes: BD53_RS21070

Genes: BD53_RS05930, WP_000871517.1, BD53_RS17855, WP_001116566.1, BD53_RS03235, WP_001296796.1, BD53_RS05925, WP_000081909.1, WP_000993449.1, BD53_RS05850, BD53_RS05845, WP_000695453.1, WP_000380837.1, BD53_RS21440, BD53_RS20005, WP_000649007.1, BD53_RS04385, WP_000102568.1, BD53_RS21175, BD53_RS16430, WP_000064242.1, BD53_RS08635, WP_001323688.1, BD53_RS19005, BD53_RS01595, WP_001295645.1, BD53_RS13635, BD53_RS13640, BD53_RS17010, WP_000934218.1, BD53_RS05445, WP_000945912.1, BD53_RS14985, BD53_RS21070